Metabolic pathways - Methanococcus maripaludis C5 (part 1 of 4)
KEGG pathway mmq01100
Organism: Methanococcus maripaludis C5 (Prokaryotes > Archaea > Methanobacteriota > Methanococcus)
The steps and any description are KEGG's general ones. This genome's genes are matched to them by orthology.
Class: Pathway map

2-Oxocarboxylic acid chain extension, 2-oxoglutarate => 2-oxoadipate => 2-oxopimelate => 2-oxosuberate (module M00608, complete in this genome):
1) 2-Oxoglutarate + Acetyl-CoA <=> (R)-2-Hydroxybutane-1,2,4-tricarboxylate. Acetyl-CoA + H2O + 2-Oxoglutarate <=> (R)-2-Hydroxybutane-1,2,4-tricarboxylate + CoA (R00271, EC 2.3.3.14). Catalysed by methanogen homocitrate synthase: MmarC5_1522.
2) (R)-2-Hydroxybutane-1,2,4-tricarboxylate <=> (Z)-But-1-ene-1,2,4-tricarboxylate. (R)-2-Hydroxybutane-1,2,4-tricarboxylate <=> (Z)-But-1-ene-1,2,4-tricarboxylate + H2O (R03444, EC 4.2.1.114). Catalysed by methanogen homoaconitase large subunit: MmarC5_0098; methanogen homoaconitase small subunit: MmarC5_1257.
3) (Z)-But-1-ene-1,2,4-tricarboxylate <=> Homoisocitrate. Homoisocitrate <=> (Z)-But-1-ene-1,2,4-tricarboxylate + H2O (R04371, EC 4.2.1.114). Catalysed by methanogen homoaconitase large subunit: MmarC5_0098; methanogen homoaconitase small subunit: MmarC5_1257.
* Alternative to steps 2-3: (R)-2-Hydroxybutane-1,2,4-tricarboxylate <=> Homoisocitrate (R09720, EC 4.2.1.114). Catalysed by methanogen homoaconitase large subunit: MmarC5_0098; methanogen homoaconitase small subunit: MmarC5_1257.
4) Homoisocitrate <=> 2-Oxoadipate. Homoisocitrate + NAD+ <=> 2-Oxoadipate + CO2 + NADH + H+ (R01934, EC 1.1.1.87). Catalysed by methanogen homoisocitrate dehydrogenase: MmarC5_0688.
5) 2-Oxoadipate + Acetyl-CoA <=> (R)-(Homo)2-citrate. 2-Oxoadipate + Acetyl-CoA + H2O <=> (R)-(Homo)2-citrate + CoA (R08331, EC 2.3.3.-). Catalysed by methanogen homocitrate synthase: MmarC5_1522.
6) (R)-(Homo)2-citrate <=> cis-(Homo)2-aconitate. (R)-(Homo)2-citrate <=> cis-(Homo)2-aconitate + H2O (R10392, EC 4.2.1.114). Catalysed by methanogen homoaconitase large subunit: MmarC5_0098; methanogen homoaconitase small subunit: MmarC5_1257.
7) cis-(Homo)2-aconitate <=> (-)-threo-Iso(homo)2-citrate. cis-(Homo)2-aconitate + H2O <=> (-)-threo-Iso(homo)2-citrate (R10393, EC 4.2.1.114). Catalysed by methanogen homoaconitase large subunit: MmarC5_0098; methanogen homoaconitase small subunit: MmarC5_1257.
* Alternative to steps 6-7: (R)-(Homo)2-citrate <=> (-)-threo-Iso(homo)2-citrate (R10391, EC 4.2.1.114). Catalysed by methanogen homoaconitase large subunit: MmarC5_0098; methanogen homoaconitase small subunit: MmarC5_1257.
8) (-)-threo-Iso(homo)2-citrate <=> 2-Oxopimelate. (-)-threo-Iso(homo)2-citrate + NAD+ <=> 2-Oxopimelate + CO2 + NADH + H+ (R08214, EC 1.1.1.-). Catalysed by methanogen homoisocitrate dehydrogenase: MmarC5_0688.
9) 2-Oxopimelate + Acetyl-CoA <=> (R)-(Homo)3-citrate. 2-Oxopimelate + Acetyl-CoA + H2O <=> (R)-(Homo)3-citrate + CoA (R08332, EC 2.3.3.-). Catalysed by methanogen homocitrate synthase: MmarC5_1522.
10) (R)-(Homo)3-citrate <=> cis-(Homo)3-aconitate. (R)-(Homo)3-citrate <=> cis-(Homo)3-aconitate + H2O (R10395, EC 4.2.1.114). Catalysed by methanogen homoaconitase large subunit: MmarC5_0098; methanogen homoaconitase small subunit: MmarC5_1257.
11) cis-(Homo)3-aconitate <=> (-)-threo-Iso(homo)3-citrate. cis-(Homo)3-aconitate + H2O <=> (-)-threo-Iso(homo)3-citrate (R10396, EC 4.2.1.114). Catalysed by methanogen homoaconitase large subunit: MmarC5_0098; methanogen homoaconitase small subunit: MmarC5_1257.
* Alternative to steps 10-11: (R)-(Homo)3-citrate <=> (-)-threo-Iso(homo)3-citrate (R10394, EC 4.2.1.114). Catalysed by methanogen homoaconitase large subunit: MmarC5_0098; methanogen homoaconitase small subunit: MmarC5_1257.
12) (-)-threo-Iso(homo)3-citrate <=> 2-Oxosuberate. (-)-threo-Iso(homo)3-citrate + NAD+ <=> 2-Oxosuberate + CO2 + NADH + H+ (R08215, EC 1.1.1.-). Catalysed by methanogen homoisocitrate dehydrogenase: MmarC5_0688.

Cobalamin biosynthesis, anaerobic, uroporphyrinogen III => sirohydrochlorin => cobyrinate a,c-diamide (module M00924, complete in this genome):
1) Uroporphyrinogen III <=> Precorrin 2. 2 S-Adenosyl-L-methionine + Uroporphyrinogen III <=> 2 S-Adenosyl-L-homocysteine + Precorrin 2 (R03194, EC 2.1.1.107). Catalysed by uroporphyrin-III C-methyltransferase: MmarC5_0789.
2) Precorrin 2 <=> Sirohydrochlorin. Precorrin 2 + NAD+ <=> Sirohydrochlorin + NADH + H+ (R03947, EC 1.3.1.76). Catalysed by precorrin-2 dehydrogenase: MmarC5_1587.
3) Sirohydrochlorin <=> Cobalt-sirohydrochlorin. Sirohydrochlorin + Cobalt ion <=> Cobalt-sirohydrochlorin + 2 H+ (R05807, EC 4.99.1.3). Catalysed by sirohydrochlorin cobalto/nickelchelatase: MmarC5_1511.
4) Cobalt-sirohydrochlorin <=> Cobalt-factor III. Cobalt-sirohydrochlorin + S-Adenosyl-L-methionine <=> Cobalt-factor III + S-Adenosyl-L-homocysteine (R05808, EC 2.1.1.151). Catalysed by precorrin-2/cobalt-factor-2 C20-methyltransferase: MmarC5_1355.
5) Cobalt-factor III <=> Cobalt-precorrin 4. S-Adenosyl-L-methionine + Cobalt-factor III + Reduced acceptor <=> S-Adenosyl-L-homocysteine + Cobalt-precorrin 4 + Acceptor (R11580, EC 2.1.1.272). Catalysed by precorrin-3B C17-methyltransferase / cobalt-factor III methyltransferase: MmarC5_0760.
6) Cobalt-precorrin 4 <=> Cobalt-precorrin 5A. Cobalt-precorrin 4 + S-Adenosyl-L-methionine <=> Cobalt-precorrin 5A + S-Adenosyl-L-homocysteine (R05810, EC 2.1.1.271). Catalysed by precorrin-4/cobalt-precorrin-4 C11-methyltransferase: MmarC5_1747.
7) Cobalt-precorrin 5A <=> Cobalt-precorrin 5B. Cobalt-precorrin 5A + H2O <=> Cobalt-precorrin 5B + Acetaldehyde (R07772, EC 3.7.1.12). Catalysed by cobalt-precorrin 5A hydrolase: MmarC5_1818.
8) Cobalt-precorrin 5B <=> Cobalt-precorrin 6. Cobalt-precorrin 5B + S-Adenosyl-L-methionine <=> Cobalt-precorrin 6 + S-Adenosyl-L-homocysteine (R07773, EC 2.1.1.195). Catalysed by cobalt-precorrin-5B (C1)-methyltransferase: MmarC5_0387.
9) Cobalt-precorrin 6 <=> Cobalt-dihydro-precorrin 6. Cobalt-precorrin 6 + NADH + H+ <=> Cobalt-dihydro-precorrin 6 + NAD+ (R05812, EC 1.3.1.106). Catalysed by precorrin-6A/cobalt-precorrin-6A reductase: MmarC5_1007.
10) Cobalt-dihydro-precorrin 6 <=> Cobalt-precorrin 7. Cobalt-dihydro-precorrin 6 + S-Adenosyl-L-methionine <=> Cobalt-precorrin 7 + S-Adenosyl-L-homocysteine + CO2 (R07774, EC 2.1.1.196). Catalysed by cobalt-precorrin-6B (C15)-methyltransferase: MmarC5_0369.
11) Cobalt-precorrin 7 <=> Cobalt-precorrin 8. Cobalt-precorrin 7 + S-Adenosyl-L-methionine <=> Cobalt-precorrin 8 + S-Adenosyl-L-homocysteine (R07775, EC 2.1.1.289). Catalysed by cobalt-precorrin-7 (C5)-methyltransferase: MmarC5_0364.
12) Cobalt-precorrin 8 <=> Cobyrinate (R05814, EC 5.4.99.60). Catalysed by precorrin-8X/cobalt-precorrin-8 methylmutase: MmarC5_1343.
13) Cobyrinate <=> Cob(II)yrinate a,c diamide. Cobyrinate + 2 L-Glutamine + 2 ATP + 2 H2O <=> Cob(II)yrinate a,c diamide + 2 L-Glutamate + 2 ADP + 2 Orthophosphate (R05815, EC 6.3.5.11). Catalysed by cobyrinic acid a,c-diamide synthase: MmarC5_0100.

Glycolysis (Embden-Meyerhof pathway), glucose => pyruvate (module M00001, complete in this genome):
1) alpha-D-Glucose <=> alpha-D-Glucose 6-phosphate. alpha-D-Glucose + ADP <=> alpha-D-Glucose 6-phosphate + AMP (R09085, EC 2.7.1.147). Catalysed by ADP-dependent phosphofructokinase/glucokinase: MmarC5_0297.
2) alpha-D-Glucose 6-phosphate <=> D-Fructose 6-phosphate (R13199, EC 5.3.1.9). Catalysed by glucose-6-phosphate isomerase: MmarC5_0298.
3) D-Fructose 6-phosphate <=> D-Fructose 1,6-bisphosphate. ADP + D-Fructose 6-phosphate <=> AMP + D-Fructose 1,6-bisphosphate (R05805, EC 2.7.1.146). Catalysed by ADP-dependent phosphofructokinase/glucokinase: MmarC5_0297.
4) D-Fructose 1,6-bisphosphate <=> Glycerone phosphate + D-Glyceraldehyde 3-phosphate (R01068, EC 4.1.2.13). Catalysed by fructose 1,6-bisphosphate aldolase/phosphatase: MmarC5_1357; fructose-bisphosphate aldolase / 6-deoxy-5-ketofructose 1-phosphate synthase: MmarC5_1380; fructose-bisphosphate aldolase / 2-amino-3,7-dideoxy-D-threo-hept-6-ulosonate synthase: MmarC5_0890.
5) Glycerone phosphate <=> D-Glyceraldehyde 3-phosphate. D-Glyceraldehyde 3-phosphate <=> Glycerone phosphate (R01015, EC 5.3.1.1). Catalysed by triosephosphate isomerase (TIM): MmarC5_0889.
6) D-Glyceraldehyde 3-phosphate <=> 3-Phospho-D-glyceroyl phosphate. D-Glyceraldehyde 3-phosphate + Orthophosphate + NAD+ <=> 3-Phospho-D-glyceroyl phosphate + NADH + H+ (R01061, EC 1.2.1.59). Catalysed by glyceraldehyde-3-phosphate dehydrogenase (NAD(P)+) (phosphorylating): MmarC5_1348. Alternatively: D-Glyceraldehyde 3-phosphate + Orthophosphate + NADP+ <=> 3-Phospho-D-glyceroyl phosphate + NADPH + H+ (R01063, EC 1.2.1.59). Catalysed by glyceraldehyde-3-phosphate dehydrogenase (NAD(P)+) (phosphorylating): MmarC5_1348.
7) 3-Phospho-D-glyceroyl phosphate <=> 3-Phospho-D-glycerate. ATP + 3-Phospho-D-glycerate <=> ADP + 3-Phospho-D-glyceroyl phosphate (R01512, EC 2.7.2.3). Catalysed by phosphoglycerate kinase: MmarC5_0043.
* Alternative to steps 6-7: D-Glyceraldehyde 3-phosphate <=> 3-Phospho-D-glycerate. D-Glyceraldehyde 3-phosphate + H2O + 2 Oxidized ferredoxin <=> 3-Phospho-D-glycerate + 2 H+ + 2 Reduced ferredoxin (R07159, EC 1.2.7.6). Catalysed by glyceraldehyde-3-phosphate dehydrogenase (ferredoxin): MmarC5_0752.
8) 3-Phospho-D-glycerate <=> 2-Phospho-D-glycerate. 2-Phospho-D-glycerate <=> 3-Phospho-D-glycerate (R01518, EC 5.4.2.12). Catalysed by 2,3-bisphosphoglycerate-independent phosphoglycerate mutase: MmarC5_0139, MmarC5_1008, MmarC5_1566.
9) 2-Phospho-D-glycerate <=> Phosphoenolpyruvate. 2-Phospho-D-glycerate <=> Phosphoenolpyruvate + H2O (R00658, EC 4.2.1.11). Catalysed by enolase 1/2/3: MmarC5_1242.
10) Phosphoenolpyruvate <=> Pyruvate. ATP + Pyruvate <=> ADP + Phosphoenolpyruvate (R00200, EC 2.7.1.40). Catalysed by pyruvate kinase: MmarC5_1803.

Methanogenesis, CO2 => methane (module M00567, complete in this genome):
1) CO2 <=> Formylmethanofuran. Formylmethanofuran + 2 Oxidized ferredoxin + H2O <=> Methanofuran + 2 Reduced ferredoxin + CO2 + 2 H+ (R03015, EC 1.2.7.12). Catalysed by 4Fe-4S ferredoxin: MmarC5_0347; 4Fe-4S ferredoxin: MmarC5_0346; 4Fe-4S ferredoxin: MmarC5_0345; formylmethanofuran dehydrogenase subunit E: MmarC5_0788, MmarC5_1452.
2) Formylmethanofuran <=> 5-Formyl-5,6,7,8-tetrahydromethanopterin. Formylmethanofuran + 5,6,7,8-Tetrahydromethanopterin <=> Methanofuran + 5-Formyl-5,6,7,8-tetrahydromethanopterin (R03390, EC 2.3.1.101). Catalysed by formylmethanofuran--tetrahydromethanopterin N-formyltransferase: MmarC5_1799.
3) 5-Formyl-5,6,7,8-tetrahydromethanopterin <=> 5,10-Methenyltetrahydromethanopterin. 5,10-Methenyltetrahydromethanopterin + H2O <=> 5-Formyl-5,6,7,8-tetrahydromethanopterin + H+ (R03464, EC 3.5.4.27). Catalysed by methenyltetrahydromethanopterin cyclohydrolase: MmarC5_0399.
4) 5,10-Methenyltetrahydromethanopterin <=> 5,10-Methylenetetrahydromethanopterin. 5,10-Methylenetetrahydromethanopterin + Coenzyme F420 + H+ <=> 5,10-Methenyltetrahydromethanopterin + Reduced coenzyme F420 (R04456, EC 1.5.98.1). Catalysed by methylenetetrahydromethanopterin dehydrogenase: MmarC5_1303. Alternatively: 5,10-Methenyltetrahydromethanopterin + Hydrogen <=> 5,10-Methylenetetrahydromethanopterin + H+ (R04455, EC 1.12.98.2). Catalysed by 5,10-methenyltetrahydromethanopterin hydrogenase: MmarC5_1551.
5) 5,10-Methylenetetrahydromethanopterin <=> 5-Methyl-5,6,7,8-tetrahydromethanopterin. 5,10-Methylenetetrahydromethanopterin + Reduced coenzyme F420 <=> 5-Methyl-5,6,7,8-tetrahydromethanopterin + Coenzyme F420 (R04464, EC 1.5.98.2). Catalysed by 5,10-methylenetetrahydromethanopterin reductase: MmarC5_1619.
6) 5-Methyl-5,6,7,8-tetrahydromethanopterin + Coenzyme M => 2-(Methylthio)ethanesulfonate. 5-Methyl-5,6,7,8-tetrahydromethanopterin + Coenzyme M + 2 Sodium cation(side 1) <=> 5,6,7,8-Tetrahydromethanopterin + 2-(Methylthio)ethanesulfonate + 2 Sodium cation(side 2) (R04347, EC 7.2.1.4). Catalysed by tetrahydromethanopterin S-methyltransferase subunit E: MmarC5_0016; tetrahydromethanopterin S-methyltransferase subunit G: MmarC5_0010; tetrahydromethanopterin S-methyltransferase subunit H: MmarC5_0009.
7) 2-(Methylthio)ethanesulfonate + Coenzyme B <=> Methane + Coenzyme M 7-mercaptoheptanoylthreonine-phosphate heterodisulfide. Coenzyme B + 2-(Methylthio)ethanesulfonate <=> Coenzyme M 7-mercaptoheptanoylthreonine-phosphate heterodisulfide + Methane (R04541, EC 2.8.4.1). Catalysed by methyl-coenzyme M reductase alpha subunit: MmarC5_0017; methyl-coenzyme M reductase beta subunit: MmarC5_0021; methyl-coenzyme M reductase gamma subunit: MmarC5_0018.
8) Coenzyme M 7-mercaptoheptanoylthreonine-phosphate heterodisulfide <=> Coenzyme B + Coenzyme M. Coenzyme B + Coenzyme M + 2 Oxidized ferredoxin <=> Coenzyme M 7-mercaptoheptanoylthreonine-phosphate heterodisulfide + 2 Reduced ferredoxin + 2 H+ (R11931, EC 1.8.7.3). Catalysed by heterodisulfide reductase subunit A2: MmarC5_1709; heterodisulfide reductase subunit B2: MmarC5_0432. Alternatively: Coenzyme B + Coenzyme M + 2 Coenzyme F420 + 2 Reduced ferredoxin + 2 H+ <=> Coenzyme M 7-mercaptoheptanoylthreonine-phosphate heterodisulfide + 2 Reduced coenzyme F420 + 2 Oxidized ferredoxin (R11928, EC 1.8.98.4). Catalysed by heterodisulfide reductase subunit A2: MmarC5_1709; heterodisulfide reductase subunit B2: MmarC5_0432. Alternatively: Coenzyme B + Coenzyme M + 2 Reduced ferredoxin + 2 H+ <=> Coenzyme M 7-mercaptoheptanoylthreonine-phosphate heterodisulfide + 2 Oxidized ferredoxin + 2 Hydrogen (R11943, EC 1.8.98.5). Catalysed by heterodisulfide reductase subunit A2: MmarC5_1709; heterodisulfide reductase subunit B2: MmarC5_0432; F420-non-reducing hydrogenase small subunit: MmarC5_0651, MmarC5_1711. Alternatively: Coenzyme B + Coenzyme M + 2 Reduced ferredoxin + 2 CO2 + 2 H+ <=> Coenzyme M 7-mercaptoheptanoylthreonine-phosphate heterodisulfide + 2 Oxidized ferredoxin + 2 Formate (R11944, EC 1.8.98.6). Catalysed by formate dehydrogenase (coenzyme F420) beta subunit: MmarC5_0296, MmarC5_1537; heterodisulfide reductase subunit A2: MmarC5_1709; heterodisulfide reductase subunit B2: MmarC5_0432; formate dehydrogenase (coenzyme F420) alpha subunit: MmarC5_0295, MmarC5_1538.

Valine/isoleucine biosynthesis, pyruvate => valine / 2-oxobutanoate => isoleucine (module M00019, complete in this genome):
1) Pyruvate <=> (S)-2-Acetolactate. (S)-2-Acetolactate + CO2 <=> 2 Pyruvate (R00226, EC 2.2.1.6). Catalysed by acetolactate synthase I/II/III large subunit: MmarC5_0954, MmarC5_1534; acetolactate synthase I/III small subunit: MmarC5_0953.
2) (S)-2-Acetolactate <=> 3-Hydroxy-3-methyl-2-oxobutanoic acid (R05071, EC 1.1.1.86). Catalysed by ketol-acid reductoisomerase: MmarC5_0922.
3) 3-Hydroxy-3-methyl-2-oxobutanoic acid => (R)-2,3-Dihydroxy-3-methylbutanoate. (R)-2,3-Dihydroxy-3-methylbutanoate + NADP+ <=> 3-Hydroxy-3-methyl-2-oxobutanoic acid + NADPH + H+ (R04440, EC 1.1.1.86). Catalysed by ketol-acid reductoisomerase: MmarC5_0922.
* Alternative to steps 2-3: (S)-2-Acetolactate => (R)-2,3-Dihydroxy-3-methylbutanoate. (R)-2,3-Dihydroxy-3-methylbutanoate + NADP+ <=> (S)-2-Acetolactate + NADPH + H+ (R04439, EC 1.1.1.86). Catalysed by ketol-acid reductoisomerase: MmarC5_0922.
4) (R)-2,3-Dihydroxy-3-methylbutanoate <=> 3-Methyl-2-oxobutanoic acid. (R)-2,3-Dihydroxy-3-methylbutanoate <=> 3-Methyl-2-oxobutanoic acid + H2O (R04441, EC 4.2.1.9). Catalysed by dihydroxy-acid dehydratase: MmarC5_1356.
5) 3-Methyl-2-oxobutanoic acid <=> L-Valine. L-Valine + 2-Oxoglutarate <=> 3-Methyl-2-oxobutanoic acid + L-Glutamate (R01214, EC 2.6.1.42). Catalysed by branched-chain amino acid aminotransferase: MmarC5_1546.
6) New starting compound: 2-Oxobutanoate <=> (S)-2-Aceto-2-hydroxybutanoate. Pyruvate + 2-Oxobutanoate <=> (S)-2-Aceto-2-hydroxybutanoate + CO2 (R08648, EC 2.2.1.6). Catalysed by acetolactate synthase I/II/III large subunit: MmarC5_0954, MmarC5_1534; acetolactate synthase I/III small subunit: MmarC5_0953.
7) (S)-2-Aceto-2-hydroxybutanoate <=> (R)-3-Hydroxy-3-methyl-2-oxopentanoate (R05069, EC 1.1.1.86). Catalysed by ketol-acid reductoisomerase: MmarC5_0922.
8) (R)-3-Hydroxy-3-methyl-2-oxopentanoate => (R)-2,3-Dihydroxy-3-methylpentanoate. (R)-2,3-Dihydroxy-3-methylpentanoate + NADP+ <=> (R)-3-Hydroxy-3-methyl-2-oxopentanoate + NADPH + H+ (R05068, EC 1.1.1.86). Catalysed by ketol-acid reductoisomerase: MmarC5_0922.
9) (R)-2,3-Dihydroxy-3-methylpentanoate <=> (S)-3-Methyl-2-oxopentanoic acid. (R)-2,3-Dihydroxy-3-methylpentanoate <=> (S)-3-Methyl-2-oxopentanoic acid + H2O (R05070, EC 4.2.1.9). Catalysed by dihydroxy-acid dehydratase: MmarC5_1356.
10) (S)-3-Methyl-2-oxopentanoic acid <=> L-Isoleucine. L-Isoleucine + 2-Oxoglutarate <=> (S)-3-Methyl-2-oxopentanoic acid + L-Glutamate (R02199, EC 2.6.1.42). Catalysed by branched-chain amino acid aminotransferase: MmarC5_1546.

Lysine biosynthesis, DAP aminotransferase pathway, aspartate => lysine (module M00527, complete in this genome):
1) L-Aspartate <=> 4-Phospho-L-aspartate. ATP + L-Aspartate <=> ADP + 4-Phospho-L-aspartate (R00480, EC 2.7.2.4). Catalysed by aspartate kinase: MmarC5_0577.
2) 4-Phospho-L-aspartate <=> L-Aspartate 4-semialdehyde. L-Aspartate 4-semialdehyde + Orthophosphate + NADP+ <=> 4-Phospho-L-aspartate + NADPH + H+ (R02291, EC 1.2.1.11). Catalysed by aspartate-semialdehyde dehydrogenase: MmarC5_0187.
3) L-Aspartate 4-semialdehyde <=> (2S,4S)-4-Hydroxy-2,3,4,5-tetrahydrodipicolinate. L-Aspartate 4-semialdehyde + Pyruvate <=> (2S,4S)-4-Hydroxy-2,3,4,5-tetrahydrodipicolinate + H2O (R10147, EC 4.3.3.7). Catalysed by 4-hydroxy-tetrahydrodipicolinate synthase: MmarC5_1031.
4) (2S,4S)-4-Hydroxy-2,3,4,5-tetrahydrodipicolinate <=> 2,3,4,5-Tetrahydrodipicolinate. 2,3,4,5-Tetrahydrodipicolinate + NAD+ + H2O <=> (2S,4S)-4-Hydroxy-2,3,4,5-tetrahydrodipicolinate + NADH + H+ (R04198, EC 1.17.1.8). Catalysed by 4-hydroxy-tetrahydrodipicolinate reductase: MmarC5_0730. Alternatively: 2,3,4,5-Tetrahydrodipicolinate + NADP+ + H2O <=> (2S,4S)-4-Hydroxy-2,3,4,5-tetrahydrodipicolinate + NADPH + H+ (R04199, EC 1.17.1.8). Catalysed by 4-hydroxy-tetrahydrodipicolinate reductase: MmarC5_0730.
5) 2,3,4,5-Tetrahydrodipicolinate <=> LL-2,6-Diaminoheptanedioate. LL-2,6-Diaminoheptanedioate + 2-Oxoglutarate <=> 2,3,4,5-Tetrahydrodipicolinate + L-Glutamate + H2O (R07613, EC 2.6.1.83). Catalysed by LL-diaminopimelate aminotransferase: MmarC5_0048.
6) LL-2,6-Diaminoheptanedioate <=> meso-2,6-Diaminoheptanedioate (R02735, EC 5.1.1.7). Catalysed by diaminopimelate epimerase: MmarC5_0724.
7) meso-2,6-Diaminoheptanedioate <=> L-Lysine. meso-2,6-Diaminoheptanedioate <=> L-Lysine + CO2 (R00451, EC 4.1.1.20). Catalysed by diaminopimelate decarboxylase: MmarC5_0390.

Methanogenesis, acetate => methane (module M00357, complete in this genome):
1) Acetate <=> Acetyl phosphate. Reaction R00315. No gene is listed for this step.
2) Acetyl phosphate <=> Acetyl-CoA. Reaction R00230. No gene is listed for this step.
* Alternative to steps 1-2: Acetate <=> Acetyl-CoA. ATP + Acetate + CoA <=> AMP + Diphosphate + Acetyl-CoA (R00235, EC 6.2.1.1). Catalysed by acetyl-CoA synthetase: MmarC5_0317, MmarC5_1527.
3) Acetyl-CoA <=> 5-Methyl-5,6,7,8-tetrahydromethanopterin. Acetyl-CoA + 5,6,7,8-Tetrahydromethanopterin <=> CoA + 5-Methyl-5,6,7,8-tetrahydromethanopterin + CO (R09096). Catalysed by acetyl-CoA decarbonylase/synthase, CODH/ACS complex subunit beta: MmarC5_0803; acetyl-CoA decarbonylase/synthase, CODH/ACS complex subunit delta: MmarC5_0801; acetyl-CoA decarbonylase/synthase, CODH/ACS complex subunit gamma: MmarC5_0800.
4) 5-Methyl-5,6,7,8-tetrahydromethanopterin + Coenzyme M => 2-(Methylthio)ethanesulfonate. Reaction R04347 (MmarC5_0016, MmarC5_0010, MmarC5_0009), as in step 6 of module M00567.
5) 2-(Methylthio)ethanesulfonate + Coenzyme B <=> Methane + Coenzyme M 7-mercaptoheptanoylthreonine-phosphate heterodisulfide. Reaction R04541 (MmarC5_0017, MmarC5_0021, MmarC5_0018), as in step 7 of module M00567.
6) Coenzyme M 7-mercaptoheptanoylthreonine-phosphate heterodisulfide <=> Coenzyme B + Coenzyme M. Reaction R11931 (MmarC5_1709, MmarC5_0432), as in step 8 of module M00567. Alternatively: Reaction R11928 (MmarC5_1709, MmarC5_0432), as in step 8 of module M00567. Alternatively: Reaction R11943 (MmarC5_1709, MmarC5_0432, MmarC5_0651, MmarC5_1711), as in step 8 of module M00567. Alternatively: Reaction R11944 (MmarC5_0296, MmarC5_1537, MmarC5_1709, MmarC5_0432, MmarC5_0295, MmarC5_1538), as in step 8 of module M00567.

Incomplete reductive citrate cycle, acetyl-CoA => oxoglutarate (module M00620, complete in this genome):
1) Acetyl-CoA <=> Pyruvate. 2 Reduced ferredoxin + Acetyl-CoA + CO2 + 2 H+ <=> 2 Oxidized ferredoxin + Pyruvate + CoA (R01196, EC 1.2.7.1, 1.2.7.11). Catalysed by pyruvate ferredoxin oxidoreductase alpha subunit: MmarC5_0072; pyruvate ferredoxin oxidoreductase beta subunit: MmarC5_0073; pyruvate ferredoxin oxidoreductase delta subunit: MmarC5_0071; pyruvate ferredoxin oxidoreductase gamma subunit: MmarC5_0070; 2-oxoglutarate/2-oxoacid ferredoxin oxidoreductase subunit alpha: MmarC5_1368, MmarC5_1681; 2-oxoglutarate/2-oxoacid ferredoxin oxidoreductase subunit beta: MmarC5_0277, MmarC5_1369.
2) Pyruvate <=> Oxaloacetate. ATP + Pyruvate + HCO3- <=> ADP + Orthophosphate + Oxaloacetate (R00344, EC 6.4.1.1). Catalysed by pyruvate carboxylase subunit A: MmarC5_1333; pyruvate carboxylase subunit B: MmarC5_1334.
3) Oxaloacetate <=> (S)-Malate. (S)-Malate + NAD+ <=> Oxaloacetate + NADH + H+ (R00342, EC 1.1.1.37). Catalysed by malate dehydrogenase: MmarC5_0959.
4) (S)-Malate <=> Fumarate. (S)-Malate <=> Fumarate + H2O (R01082, EC 4.2.1.2). Catalysed by fumarate hydratase subunit alpha: MmarC5_1548; fumarate hydratase subunit beta: MmarC5_0028.
5) Fumarate <=> Succinate. Fumarate + Coenzyme M + Coenzyme B <=> Succinate + Coenzyme M 7-mercaptoheptanoylthreonine-phosphate heterodisulfide (R10660, EC 1.3.4.1). Catalysed by fumarate reductase (CoM/CoB) subunit A: MmarC5_0315; fumarate reductase (CoM/CoB) subunit B: MmarC5_0522.
6) Succinate <=> Succinyl-CoA. ATP + Succinate + CoA <=> ADP + Orthophosphate + Succinyl-CoA (R00405, EC 6.2.1.5). Catalysed by succinyl-CoA synthetase alpha subunit: MmarC5_0780; succinyl-CoA synthetase beta subunit: MmarC5_0479.
7) Succinyl-CoA <=> 2-Oxoglutarate. 2 Reduced ferredoxin + Succinyl-CoA + CO2 + 2 H+ <=> 2 Oxidized ferredoxin + 2-Oxoglutarate + CoA (R01197, EC 1.2.7.11, 1.2.7.3). Catalysed by 2-oxoglutarate/2-oxoacid ferredoxin oxidoreductase subunit alpha: MmarC5_1368, MmarC5_1681; 2-oxoglutarate/2-oxoacid ferredoxin oxidoreductase subunit beta: MmarC5_0277, MmarC5_1369; 2-oxoglutarate ferredoxin oxidoreductase subunit delta: MmarC5_1719; 2-oxoglutarate ferredoxin oxidoreductase subunit gamma: MmarC5_0278.

C5 isoprenoid biosynthesis, mevalonate pathway, archaea (module M00849, complete in this genome):
1) Acetyl-CoA <=> Acetoacetyl-CoA. 2 Acetyl-CoA <=> CoA + Acetoacetyl-CoA (R00238, EC 2.3.1.9). Catalysed by acetyl-CoA C-acetyltransferase: MmarC5_0378.
2) Acetoacetyl-CoA + Acetyl-CoA <=> (S)-3-Hydroxy-3-methylglutaryl-CoA. (S)-3-Hydroxy-3-methylglutaryl-CoA + CoA <=> Acetyl-CoA + H2O + Acetoacetyl-CoA (R01978, EC 2.3.3.10). Catalysed by hydroxymethylglutaryl-CoA synthase: MmarC5_0379.
3) (S)-3-Hydroxy-3-methylglutaryl-CoA => (R)-Mevalonate. Reaction R02082 or R02081. No gene is listed for this step.
4) (R)-Mevalonate <=> (R)-5-Phosphomevalonate. ATP + (R)-Mevalonate <=> ADP + (R)-5-Phosphomevalonate (R02245, EC 2.7.1.36). Catalysed by mevalonate kinase: MmarC5_0258.
5) (R)-5-Phosphomevalonate <=> trans-Anhydromevalonate 5-phosphate. (R)-5-Phosphomevalonate <=> trans-Anhydromevalonate 5-phosphate + H2O (R12894, EC 4.2.1.182). Catalysed by phosphomecalonate degydratase small subunit: MmarC5_0709; phosphomecalonate degydratase large subunit: MmarC5_1745.
6) trans-Anhydromevalonate 5-phosphate <=> Isopentenyl phosphate. trans-Anhydromevalonate 5-phosphate <=> Isopentenyl phosphate + CO2 (R12895, EC 4.1.1.126). Catalysed by flavin prenyltransferase: MmarC5_0024; anhydromevalonate phosphate decarboxylase: MmarC5_0305.
7) From the product of step 3: (R)-Mevalonate <=> (R)-Mevalonate 3-phosphate. Reaction R10779. No gene is listed for this step.
8) (R)-Mevalonate 3-phosphate <=> (R)-Mevalonate 3,5-bisphosphate. Reaction R10780. No gene is listed for this step.
9) (R)-Mevalonate 3,5-bisphosphate <=> Isopentenyl phosphate. Reaction R10781. No gene is listed for this step.
10) Isopentenyl phosphate <=> Isopentenyl diphosphate. ATP + Isopentenyl phosphate <=> ADP + Isopentenyl diphosphate (R10093, EC 2.7.4.26). Catalysed by isopentenyl phosphate kinase: MmarC5_1763.
11) Isopentenyl diphosphate <=> Dimethylallyl diphosphate (R01123, EC 5.3.3.2). Catalysed by isopentenyl-diphosphate Delta-isomerase: MmarC5_1637.

Tryptophan biosynthesis, chorismate => tryptophan (module M00023, complete in this genome):
1) Chorismate <=> Anthranilate. Chorismate + Ammonia <=> Anthranilate + Pyruvate + H2O (R00985, EC 4.1.3.27). Catalysed by anthranilate synthase component I: MmarC5_0588; anthranilate synthase component II: MmarC5_0589. Alternatively: Chorismate + L-Glutamine <=> Anthranilate + Pyruvate + L-Glutamate (R00986, EC 4.1.3.27). Catalysed by anthranilate synthase component I: MmarC5_0588; anthranilate synthase component II: MmarC5_0589.
2) Anthranilate <=> N-(5-Phospho-D-ribosyl)anthranilate. N-(5-Phospho-D-ribosyl)anthranilate + Diphosphate <=> Anthranilate + 5-Phospho-alpha-D-ribose 1-diphosphate (R01073, EC 2.4.2.18). Catalysed by anthranilate phosphoribosyltransferase: MmarC5_0587.
3) N-(5-Phospho-D-ribosyl)anthranilate <=> 1-(2-Carboxyphenylamino)-1-deoxy-D-ribulose 5-phosphate (R03509, EC 5.3.1.24). Catalysed by phosphoribosylanthranilate isomerase: MmarC5_0590.
4) 1-(2-Carboxyphenylamino)-1-deoxy-D-ribulose 5-phosphate <=> Indoleglycerol phosphate. 1-(2-Carboxyphenylamino)-1-deoxy-D-ribulose 5-phosphate <=> Indoleglycerol phosphate + CO2 + H2O (R03508, EC 4.1.1.48). Catalysed by indole-3-glycerol phosphate synthase: MmarC5_0586.
5) Indoleglycerol phosphate <=> L-Tryptophan. L-Serine + Indoleglycerol phosphate <=> L-Tryptophan + D-Glyceraldehyde 3-phosphate + H2O (R02722, EC 4.2.1.20). Catalysed by tryptophan synthase alpha chain: MmarC5_0592; tryptophan synthase beta chain: MmarC5_0591.

De novo pyrimidine biosynthesis, glutamine (+ PRPP) => UMP (module M00051, complete in this genome):
1) L-Glutamine <=> Carbamoyl phosphate. 2 ATP + L-Glutamine + HCO3- + H2O <=> 2 ADP + Orthophosphate + L-Glutamate + Carbamoyl phosphate (R00575, EC 6.3.5.5). Catalysed by carbamoyl-phosphate synthase large subunit: MmarC5_0581; carbamoyl-phosphate synthase small subunit: MmarC5_1820.
2) Carbamoyl phosphate <=> N-Carbamoyl-L-aspartate. Carbamoyl phosphate + L-Aspartate <=> Orthophosphate + N-Carbamoyl-L-aspartate (R01397, EC 2.1.3.2). Catalysed by aspartate carbamoyltransferase catalytic subunit: MmarC5_1750; aspartate carbamoyltransferase regulatory subunit: MmarC5_0480.
3) N-Carbamoyl-L-aspartate <=> (S)-Dihydroorotate. (S)-Dihydroorotate + H2O <=> N-Carbamoyl-L-aspartate (R01993, EC 3.5.2.3). Catalysed by dihydroorotase: MmarC5_0585.
4) (S)-Dihydroorotate <=> Orotate. (S)-Dihydroorotate + NAD+ <=> Orotate + H+ + NADH (R01869, EC 1.3.1.14). Catalysed by dihydroorotate dehydrogenase electron transfer subunit: MmarC5_0726; dihydroorotate dehydrogenase (NAD+) catalytic subunit: MmarC5_1198.
5) Orotate + 5-Phospho-alpha-D-ribose 1-diphosphate <=> Orotidine 5'-phosphate. Orotidine 5'-phosphate + Diphosphate <=> Orotate + 5-Phospho-alpha-D-ribose 1-diphosphate (R01870, EC 2.4.2.10). Catalysed by orotate phosphoribosyltransferase: MmarC5_0085.
6) Orotidine 5'-phosphate <=> UMP. Orotidine 5'-phosphate <=> UMP + CO2 (R00965, EC 4.1.1.23). Catalysed by orotidine-5'-phosphate decarboxylase: MmarC5_1004.

Threonine biosynthesis, aspartate => homoserine => threonine (module M00018, complete in this genome):
1) L-Aspartate <=> 4-Phospho-L-aspartate. Reaction R00480 (MmarC5_0577), as in step 1 of module M00527.
2) 4-Phospho-L-aspartate <=> L-Aspartate 4-semialdehyde. Reaction R02291 (MmarC5_0187), as in step 2 of module M00527.
3) L-Aspartate 4-semialdehyde <=> L-Homoserine. L-Homoserine + NAD+ <=> L-Aspartate 4-semialdehyde + NADH + H+ (R01773, EC 1.1.1.3). Catalysed by homoserine dehydrogenase: MmarC5_1704. Alternatively: L-Homoserine + NADP+ <=> L-Aspartate 4-semialdehyde + NADPH + H+ (R01775, EC 1.1.1.3). Catalysed by homoserine dehydrogenase: MmarC5_1704.
4) L-Homoserine <=> O-Phospho-L-homoserine. ATP + L-Homoserine <=> ADP + O-Phospho-L-homoserine (R01771, EC 2.7.1.39). Catalysed by homoserine kinase: MmarC5_1378.
5) O-Phospho-L-homoserine <=> L-Threonine. O-Phospho-L-homoserine + H2O <=> L-Threonine + Orthophosphate (R01466, EC 4.2.3.1). Catalysed by threonine synthase: MmarC5_1541.

F420 biosynthesis, archaea (module M00378, complete in this genome):
1) 5-Amino-6-(1-D-ribitylamino)uracil <=> 5-Amino-5-(4-hydroxybenzyl)-6-(D-ribitylimino)-5,6-dihydrouracil. 5-Amino-6-(1-D-ribitylamino)uracil + L-Tyrosine + S-Adenosyl-L-methionine <=> 5-Amino-5-(4-hydroxybenzyl)-6-(D-ribitylimino)-5,6-dihydrouracil + Iminoglycine + L-Methionine + 5'-Deoxyadenosine (R12161, EC 2.5.1.147). Catalysed by 5-amino-6-(D-ribitylamino)uracil---L-tyrosine 4-hydroxyphenyl transferase: MmarC5_1620, MmarC5_1621.
2) 5-Amino-5-(4-hydroxybenzyl)-6-(D-ribitylimino)-5,6-dihydrouracil <=> 7,8-Didemethyl-8-hydroxy-5-deazariboflavin. 5-Amino-5-(4-hydroxybenzyl)-6-(D-ribitylimino)-5,6-dihydrouracil + S-Adenosyl-L-methionine <=> 7,8-Didemethyl-8-hydroxy-5-deazariboflavin + Ammonia + L-Methionine + 5'-Deoxyadenosine (R12162, EC 4.3.1.32). Catalysed by 7,8-didemethyl-8-hydroxy-5-deazariboflavin synthase: MmarC5_0684.
3) New starting compound: (2S)-2-Phospholactate <=> (2S)-Lactyl-2-diphospho-5'-guanosine. (2S)-2-Phospholactate + GTP <=> (2S)-Lactyl-2-diphospho-5'-guanosine + Diphosphate (R09397, EC 2.7.7.68). Catalysed by 2-phospho-L-lactate/phosphoenolpyruvate guanylyltransferase: MmarC5_1561.
